# Cardiolipin Biosynthesis CL(18:1(9Z)/20:2(11Z,14Z)/20:3(11Z,14Z,17Z)/20:2(11Z,14Z)) (SMP0215260, PW216953)

Organism: Homo sapiens
Category: Metabolite Pathway / Metabolic

## Reactions among these elements
1. Dihydroxyacetone phosphate + NADH => Glycerol 3-phosphate + NAD; catalysed by Glycerol-3-phosphate dehydrogenase [NAD(+)], cytoplasmic (GPD1)
2. Oleoyl-CoA + Glycerol 3-phosphate => Coenzyme A + LysoPA(18:1(9Z)/0:0); catalysed by Glycerol-3-phosphate acyltransferase (GPAM), glycerol-3-phosphate acyltransferase
3. LysoPA(18:1(9Z)/0:0) + Eicosadienoyl-CoA => Coenzyme A + PA(18:1(9Z)/20:2(11Z,14Z)); catalysed by 1-Acyl-sn-glycerol-3-phosphate acyltransferase epsilon

## Proteins
Glycerol-3-phosphate dehydrogenase [NAD(+)], cytoplasmic (GPD1, P21695); 1-Acyl-sn-glycerol-3-phosphate acyltransferase epsilon (AGPAT5, Q9NUQ2); Phosphatidate cytidylyltransferase 2 (CDS2, O95674); CDP-diacylglycerol--glycerol-3-phosphate 3-phosphatidyltransferase, mitochondrial (PGS1, Q32NB8); Phosphatidylglycerophosphatase and protein-tyrosine phosphatase 1 (PTPMT1, Q8WUK0); Cardiolipin synthase (CRLS1, Q9UJA2); Glycerol-3-phosphate acyltransferase

## Genes in the diagram
GPAM

## Metabolites
Coenzyme A; Cytidine monophosphate; Cytidine triphosphate; Dihydroxyacetone phosphate; Eicosadienoyl-CoA; Glycerol 3-phosphate; Hydrogen Ion; LysoPA(18:1(9Z)/0:0); NAD; NADH; Oleoyl-CoA; PA(18:1(9Z)/20:2(11Z,14Z)); PG(16:0/16:0); Phosphate; Pyrophosphate; Water

## Summary
Cardiolipin (CL) is an important component of the inner mitochondrial membrane where it constitutes about 20% of the total lipid composition. It is essential for the optimal function of numerous enzymes that are involved in mitochondrial energy metabolism (Wikipedia). Cardiolipin biosynthesis occurs mainly in the mitochondria, but there also exists an alternative synthesis route for CDP-diacylglycerol that takes place in the endoplasmic reticulum. This second route may supplement this pathway. All membrane-localized enzymes are coloured dark green in the image. First, dihydroxyacetone phosphate (or glycerone phosphate) from glycolysis is used by the cytosolic enzyme glycerol-3-phosphate dehydrogenase [NAD(+)] to synthesize sn-glycerol 3-phosphate. Second, the mitochondrial outer membrane enzyme glycerol-3-phosphate acyltransferase esterifies an acyl-group to the sn-1 position of sn-glycerol 3-phosphate to form 1-acyl-sn-glycerol 3-phosphate (lysophosphatidic acid or LPA). Third, the enzyme 1-acyl-sn-glycerol-3-phosphate acyltransferase converts LPA into phosphatidic acid (PA or 1,2-diacyl-sn-glycerol 3-phosphate) by esterifying an acyl-group to the sn-2 position of the glycerol backbone. PA is then transferred to the inner mitochondrial membrane to continue cardiolipin synthesis. Fourth, magnesium-dependent phosphatidate cytidylyltransferase catalyzes the conversion of PA into CDP-diacylglycerol. Fifth, CDP-diacylglycerol--glycerol-3-phosphate 3-phosphatidyltransferase synthesizes phosphatidylglycerophosphate (PGP). Sixth, phosphatidylglycerophosphatase and protein-tyrosine phosphatase dephosphorylates PGP to form phosphatidylglycerol (PG). Last, cardiolipin synthase catalyzes the synthesis of cardiolipin by transferring a phosphatidyl group from a second CDP-diacylglycerol to PG. It requires a divalent metal cation cofactor.

## References
PMID 16678169, PMID 21173190, PMID 22409430, PMID 18238778, PMID 16460752, PMID 24549054, PMID 7772607, PMID 14702039, PMID 17974005